Path2Models BMID000000141139: D-Alanine metabolism
Organism: Stenotrophomonas maltophilia (strain R551-3)
2 reactions and 12 genes.
The model assigns no subsystems; reactions are grouped by the KEGG pathway of their KEGG reaction, so a group may be only a fragment of its pathway. Arrows are two-way because the pipeline did not curate directions.

1. D-alanine:D-alanine ligase (ADP-forming), EC 6.3.2.4
   H(+) + D-alanyl-D-alanine + ADP + phosphate <=> 2 D-alanine zwitterion + ATP  (intracellular)
   Genes: Smal_0173 or Smal_0604 or MetaCyc_GH1H_173_MONOMER or MetaCyc_GH1H_617_MONOMER
   KEGG R01150

2. alanine racemase, EC 5.1.1.1
   D-alanine zwitterion <=> L-alanine zwitterion  (intracellular)
   Genes: Smal_0445 or MetaCyc_GH1H_457_MONOMER or MetaCyc_GH1H_1065_MONOMER or MetaCyc_GH1H_1083_MONOMER or MetaCyc_GH1H_1828_MONOMER or MetaCyc_GH1H_2083_MONOMER or MetaCyc_GH1H_2747_MONOMER or MetaCyc_GH1H_3498_MONOMER
   KEGG R00401